One subsystem of C_symbiosum (DriesClose/Validation-PaRMMoSaHN), a genome-scale metabolic model of an organism or community that the file does not name: 17 reactions and 17 genes.

reaction | equation | compartment | EC | gene rule | PMID
L-Leucine:2-oxoglutarate aminotransferase | 2-Oxoglutarate + L-Leucine ⇌ L-Glutamate + 4MOP | cytosol | 2.6.1.42 | NOEMGP_12645 | -
L-Valine:2-oxoglutarate aminotransferase | 2-Oxoglutarate + L-Valine ⇌ L-Glutamate + 3-Methyl-2-oxobutanoate | cytosol | 2.6.1.42 | NOEMGP_12645 | -
L-Isoleucine:2-oxoglutarate aminotransferase | 2-Oxoglutarate + L-Isoleucine ⇌ L-Glutamate + 3MOP | cytosol | 2.6.1.42 | NOEMGP_12645 | -
L-3-Amino-isobutanoate:2-oxoglutarate aminotransferase | 2-Oxoglutarate + L-3-Amino-isobutyrate ⇌ L-Glutamate + 3-Oxo-2-methylpropanoate | cytosol | 2.6.1.22 | NOEMGP_01125 or NOEMGP_12190 | -
(S)-3-methyl-2-oxopentanoate:NAD+ 2-oxidoreductase (CoA-methylbutanoylating) | NAD + CoA + 3MOP → CO2 + NADH + 2-Methylbutyryl-CoA | cytosol | 1.2.1.25 | NOEMGP_03850 or NOEMGP_05915 | -
3-methyl-2-oxobutanoate:NAD+ oxidoreductase (CoA-mehtylpropanoylating) | NAD + CoA + 3-Methyl-2-oxobutanoate → CO2 + NADH + Isobutyryl-CoA | cytosol | 1.2.1.25 | NOEMGP_03850 or NOEMGP_05915 | -
4-methyl-2-oxopentanoate:NAD+ oxidoreductase (CoA-mehtylpropanoylating) | NAD + CoA + 4MOP → CO2 + NADH + Isovaleryl-CoA | cytosol | 1.2.1.25 | NOEMGP_03850 or NOEMGP_05915 | -
(S)-3-Hydroxybutanoyl-CoA hydro-lyase | (S)-3-Hydroxybutyryl-CoA ⇌ H2O + Crotonyl-CoA | cytosol | 4.2.1.55 | NOEMGP_10640 or NOEMGP_10675 or NOEMGP_14210 or NOEMGP_15035 | -
(3R)-3-Hydroxybutanoyl-CoA hydro-lyase | (R)-3-Hydroxybutanoyl-CoA ⇌ H2O + Crotonyl-CoA | cytosol | 4.2.1.55 | NOEMGP_10640 or NOEMGP_10675 or NOEMGP_14210 or NOEMGP_15035 | -
rxn03874 | H2O + H+ + Crotonyl-CoA ⇌ 3-Hydroxybutanoyl-CoA | cytosol | 4.2.1.55 | NOEMGP_10640 or NOEMGP_10675 or NOEMGP_14210 or NOEMGP_15035 | -
rxn02260 | H2O + 3-Hydroxypropanoyl-CoA → 2 H+ + CoA + Hydracrylic acid | cytosol | 3.1.2.4 | NOEMGP_10640 or NOEMGP_10675 or NOEMGP_14210 or NOEMGP_15035 | -
rxn02261 | H2O + 3-Hydroxypropanoyl-CoA → 2 H+ + CoA + Hydracrylic acid | cytosol | 3.1.2.4 | NOEMGP_10640 or NOEMGP_10675 or NOEMGP_14210 or NOEMGP_15035 | -
2-methyl-branched-chain-acyl-CoA:NAD+ 2-oxidoreductase | H+ + NADH + Tiglyl-CoA → NAD + 2-Methylbutyryl-CoA | cytosol | 1.3.8.5, 1.3.1.52 | NOEMGP_08315 or NOEMGP_09935 or NOEMGP_10630 or NOEMGP_10690 or NOEMGP_13935 | -
3-Hydroxy-2-methylpropanoyl-CoA hydrolase | H2O + 3-Hydroxyisobutyryl-CoA → 2 H+ + CoA + 3-Hydroxyisobutyrate | cytosol | 3.1.2.4 | NOEMGP_10640 or NOEMGP_10675 or NOEMGP_14210 or NOEMGP_15035 | -
(S)-3-Hydroxyisobutyryl-CoA hydrolase | H2O + (S)-3-Hydroxyisobutyryl-CoA → H+ + CoA + 3-Hydroxyisobutyrate | cytosol | 3.1.2.4 | NOEMGP_10640 or NOEMGP_10675 or NOEMGP_14210 or NOEMGP_15035 | -
3-Hydroxy-2-methylpropanoyl-CoA hydrolase | H2O + 3-Hydroxyisobutyryl-CoA → 2 H+ + CoA + (2R)-3-hydroxy-2-methylpropanoate | cytosol | 3.1.2.4 | NOEMGP_10640 or NOEMGP_10675 or NOEMGP_14210 or NOEMGP_15035 | -
3-Hydroxy-2-methylpropanoate:NAD+ oxidoreductase | NAD + (2R)-3-hydroxy-2-methylpropanoate ⇌ H+ + NADH + (2S)-2-methyl-3-oxopropanoate | cytosol | 1.1.1.35 | NOEMGP_10635 or NOEMGP_14205 or NOEMGP_15045 | -

Genes: NOEMGP_12645, NOEMGP_03850, NOEMGP_05915, NOEMGP_10640, NOEMGP_10675, NOEMGP_14210, NOEMGP_15035, NOEMGP_08315, NOEMGP_09935, NOEMGP_10630, NOEMGP_10690, NOEMGP_13935, NOEMGP_01125, NOEMGP_12190, NOEMGP_10635, NOEMGP_14205, NOEMGP_15045

Subsystem: L-valine degradation I